568703.30 (emmamglass/ProbioticsAndWomensHealth): Biotin metabolism
Organism: Lacticaseibacillus rhamnosus GG
4 reactions and 3 genes.
The model file names no subsystems; reactions are grouped by the subsystem or pathway that their identifiers have in BiGG, VMH, KEGG or MetaCyc, so a group may be only a fragment of its pathway.
Identifiers like lpy:FIV34_03475 are KEGG genes, often of other species, which seem to stand in for this genome's matching genes.

- S-Adenosyl-L-methionine + Malonyl-CoA ⇌ Malonyl-CoA methyl ester + S-Adenosyl-homocysteine in the cytosol. S-Adenosyl-L-Methionine:Malonyl-Coa O-Methyltransferase (EC 2.1.1.197), encoded by lpy:FIV34_03475.
- BIOT + ATP → Biotinyl-5-AMP + PPi in the cytosol. Biotin:CoA ligase (AMP-forming) (EC 6.2.1.11, 6.3.4.10, 6.3.4.11), encoded by lrh:LGG_00797.
- Apo-[carboxylase] + Biotinyl-5-AMP ⇌ AMP + 2 H+ + Holo-[carboxylase] in the cytosol. Biotinyl-5'-AMP:apo-[carboxylase] ligase (AMP-forming) (EC 6.3.4.10, 6.3.4.11, 6.3.4.15), encoded by lrh:LGG_00797.
- 7-8-Diaminononanoate + ATP + CO2 → Dethiobiotin + ADP + Phosphate + 3 H+ in the cytosol. 7,8-Diaminononanoate:carbon-dioxide cyclo-ligase (EC 6.3.3.3), encoded by sgl:SG1466.

Genes: lpy:FIV34_03475, lrh:LGG_00797, sgl:SG1466